One subsystem of 455434.6 (emmamglass/PATHGENN), a genome-scale metabolic model of Treponema pallidum subsp. pallidum SS14: 4 reactions and 8 genes.
The model file names no subsystems; reactions are grouped by the subsystem or pathway that their identifiers have in BiGG, VMH, KEGG or MetaCyc, so a group may be only a fragment of its pathway.
Gene identifiers with a prefix, such as cbi:CLJ_B0032, appear to be sequence matches in KEGG and can belong to other species.

1. Selenomethionine methanethiol-lyase (deaminating), EC 4.4.1.1, 4.4.1.11
   Selenomethionine + H2O <=> Methaneselenol + NH3 + 2-Oxobutyrate  (cytosol)
   Genes: cbi:CLJ_B0032

2. methaneselenol:NADP+ oxidoreductase, EC 1.8.1.9
   Methylselenic acid + 2 NADPH + 3 H+ <=> 2 H2O + 2 NADP + Methaneselenol  (cytosol)
   Genes: tpa:TP_0814 or msal:DSM43276_02439

3. Hydrogen selenide:NADP+ oxidoreductase, EC 1.8.1.-, 1.8.1.9
   Selenite + 3 NADPH + 4 H+ <=> Selenide + 3 H2O + 3 NADP  (cytosol)
   Genes: tpa:TP_0814 or msal:DSM43276_02439

4. ATP:selenate adenylyltransferase, EC 2.7.7.4
   Selenate + ATP <=> PPi + Adenylylselenate  (cytosol)
   Genes: dex:HWD60_19045 or alus:STSP2_01044 or rpe:RPE_1761 or rpc:RPC_4017 or rop:ROP_09870

Genes: cbi:CLJ_B0032, tpa:TP_0814, msal:DSM43276_02439, dex:HWD60_19045, alus:STSP2_01044, rpe:RPE_1761, rpc:RPC_4017, rop:ROP_09870

Subsystem: Selenocompound metabolism